Chloroalkane and chloroalkene degradation - Moraxella sp. DOX410
KEGG pathway mow00625
Organism: Moraxella sp. DOX410 (Prokaryotes > Bacteria > other Gammaproteobacteria > Moraxella)
Derived from the reference map by orthology, which does not show that the pathway is active here.
Only part of this genome's gene assignments is listed here.
Class: Metabolism > Xenobiotics biodegradation and metabolism

[Reactions]
trans-3-Chloro-2-propene-1-ol => trans-3-Chloroallyl aldehyde. trans-3-Chloro-2-propene-1-ol + NAD+ <=> trans-3-Chloroallyl aldehyde + NADH + H+ (R05233, EC 1.1.1.1). Catalysed by S-(hydroxymethyl)glutathione dehydrogenase / alcohol dehydrogenase: RNZ41_00875.
cis-3-Chloro-2-propene-1-ol => cis-3-Chloroallyl aldehyde. cis-3-Chloro-2-propene-1-ol + NAD+ <=> cis-3-Chloroallyl aldehyde + NADH + H+ (R05234, EC 1.1.1.1). Catalysed by S-(hydroxymethyl)glutathione dehydrogenase / alcohol dehydrogenase: RNZ41_00875.
